transport in an organism or community that the file does not name
Subsystem of Model Exported from COBRA Toolbox (emilpaulitz/PCM), a genome-scale metabolic model of an organism or community that the file does not name. It holds 151 reactions and 9 genes.

1. ABC Acyl Transporter D family member 2, chloroplastic (ABCAT_h1), EC 7.-.-.-
   [FA0705] CoA 16:0 [Palmitoyl-CoA] [outerChloroplastEnvelopeMembrane] + 0.0223836 prot_G00351 [chloroplast] → [FA0705] CoA 16:0 [Palmitoyl-CoA] [cytosol]
   Genes: ATTul_0_1G49810

2. ABC Acyl Transporter D family member 2, chloroplastic (ABCAT_h2), EC 7.-.-.-
   [FA0705] CoA 18:0 [Stearoyl-CoA] [outerChloroplastEnvelopeMembrane] + 0.0223836 prot_G00351 [chloroplast] → [FA0705] CoA 18:0 [Stearoyl-CoA] [cytosol]
   Genes: ATTul_0_1G49810

3. ABC Acyl Transporter D family member 2, chloroplastic (ABCAT_h3), EC 7.-.-.-
   [FA0705] CoA 18:1(9Z) [Oleoyl-CoA] [outerChloroplastEnvelopeMembrane] + 0.0223836 prot_G00351 [chloroplast] → [FA0705] CoA 18:1(9Z) [Oleoyl-CoA] [cytosol]
   Genes: ATTul_0_1G49810

4. fatty acid binding proteins (ABCAT_h4), EC 7.-.-.-
   [FA0705] CoA 18:2(9Z,12Z) [Linoleoyl-CoA] [chloroplastMembrane] + 0.0223836 prot_G00351 [chloroplast] → [FA0705] CoA 18:2(9Z,12Z) [Linoleoyl-CoA] [cytosol]
   Genes: ATTul_0_1G49810

5. fatty acid binding proteins (ABCAT_h5), EC 7.-.-.-
   [FA0705] CoA 18:3(9Z,12Z,15Z) [Linolenoyl-CoA] [chloroplastMembrane] + 0.0223836 prot_G00351 [chloroplast] → [FA0705] CoA 18:3(9Z,12Z,15Z) [Linolenoyl-CoA] [cytosol]
   Genes: ATTul_0_1G49810

6. protein FATTY ACID EXPORT 1, chloroplastic (FAX1_h1)
   [FA0101] FA 16:0 [chloroplast] + 0.142116 prot_G00657 [chloroplast] → [FA0101] FA 16:0 [outerChloroplastEnvelopeMembrane]
   Genes: ATTul_0_3G52090

7. protein FATTY ACID EXPORT 1, chloroplastic (FAX1_h2)
   [FA0101] FA 18:0 [chloroplast] + 0.142116 prot_G00657 [chloroplast] → [FA0101] FA 18:0 [outerChloroplastEnvelopeMembrane]
   Genes: ATTul_0_3G52090

8. Protein FATTY ACID EXPORT 1, chloroplastic (FAX1_h3)
   [FA0101] FA 18:1(9Z) [chloroplast] + 0.142116 prot_G00657 [chloroplast] → [FA0101] FA 18:1(9Z) [outerChloroplastEnvelopeMembrane]
   Genes: ATTul_0_3G52090

9. 3-Aminopropanal transporter (Tr_3APr)
   3-Aminopropanal [cytosol] → 3-Aminopropanal [chloroplast]
   Note: Uniprot information of subcellular localization of enzymes producing or consuming 3-Aminopropanal

10. CO diffusion of the chloroplast (Tr_CO)
   CO [chloroplast] → CO [cytosol]
   Note: Unclear fate; let CO be exported

11. transport, Coenzyme-A (Tr_CoA_c1)
   CoA [cytosol] → CoA [chloroplast]

12. transport, Coenzyme-A (reversible) (Tr_CoA_c1_REV)
   CoA [chloroplast] → CoA [cytosol]

13. Fum exporter (Tr_Fum)
   Fumarate [chloroplast] → Fumarate [cytosol]

14. Transport of GDP-L-fucose to rest of the cell (Tr_GDPfuc)
   GDP-L-fucose [chloroplast] → GDP-L-fucose [cytosol]
   Note: required for cell wall biosynthesis doi.org/10.1104/pp.103.022368

15. G6P exporter (Tr_GPT1)
   Orthophosphate [chloroplast] + beta-D-glucose 6-phosphate [cytosol] → Orthophosphate [cytosol] + beta-D-glucose 6-phosphate [chloroplast]

16. H-Cys exporter (Tr_HCys)
   Homocysteine [chloroplast] → Homocysteine [cytosol]

17. Lys exporter (Tr_Lys2)
   Lysine [chloroplast] → Lysine [cytosol]

18. Transport of myo-Inositol to rest of the cell (Tr_MI)
   myo-Inositol [chloroplast] → myo-Inositol [cytosol]
   Note: Known to be shared in the whole plant doi.org/10.1105/tpc.10.5.753 doi.org/10.1111/j.1365-3040.1996.tb00023.x

19. Transport of Methylglyoxal from rest of the cell (Tr_MetGlyox)
   Methylglyoxal [cytosol] → Methylglyoxal [chloroplast]
   Note: There is evidence for de-toxification of Methylglyoxal, so add import

20. transport of N-Acetylserotonin (Tr_NAS)
   N-Acetylserotonin [chloroplast] → N-Acetylserotonin [cytosol] + Melatonin precursor export pseudo metabolite [chloroplast]

21. NAD transporter (Tr_NDT3)
   NAD+ [cytosol] → NAD+ [chloroplast]

22. NAD transporter (reversible) (Tr_NDT3_REV)
   NAD+ [chloroplast] → NAD+ [cytosol]

23. NO2 transporter (Tr_NO2)
   Nitrite [cytosol] → Nitrite [chloroplast]

24. Transport of Pyridoxal phosphate; vitamin B6 from rest of the cell (Tr_PLP)
   Pyridoxal phosphate [cytosol] → Pyridoxal phosphate [chloroplast]
   Note: Biosynthesis is cytosolic (doi.org/10.1073/pnas.0506228102) but B6 and enzymes interconverting its vitamers have been found in chloroplasts (e.g. doi.org/10.1016/j.plaphy.2010.10.003)

25. Polyol transporter 5 (Tr_PLT5)
   D-Ribose [cytosol] → D-Ribose [chloroplast]

26. PRPP exporter (Tr_PRPP)
   5-Phosphoribosyl 1-pyrophosphate [chloroplast] → 5-Phosphoribosyl 1-pyrophosphate [cytosol]

27. Phe exporter (Tr_Phe2)
   Phenylalanine [chloroplast] → Phenylalanine [cytosol]

28. Transport of Lactoylglutathione to rest of the cell (Tr_SLG)
   (R)-S-Lactoylglutathione [chloroplast] → (R)-S-Lactoylglutathione [cytosol]
   Note: Evidence for production exists (Q8W593); further pathway unclear; export for metabolism in mitochondria

29. Transport of Selenohomocysteine (Tr_SeHcys)
   Selenohomocysteine [chloroplast] → Selenohomocysteine [cytosol]

30. Ser exporter (Tr_Ser2)
   Serine [chloroplast] → Serine [cytosol]

31. Transport of Succinate to rest of the cell (Tr_Succ)
   Succinate [chloroplast] → Succinate [cytosol]
   Note: Fate of succinate in chloroplasts of plants is unknown; export it

32. transport, PA (Tr_TGD_1)
   [GP1001] PA(16:0/18:2(9Z,12Z)), eukaryotic [outerChloroplastEnvelopeMembrane] + 0.2215 prot_G00035 [chloroplast] + 0.219409 prot_G00203 [chloroplast] + 0.243687 prot_G00796 [chloroplast] + 0.0643519 prot_Q8VY77 [chloroplast] + 0.370525 prot_Q9M903 [chloroplast] → [GP1001] PA(16:0/18:2(9Z,12Z)), eukaryotic [chloroplastMembrane]
   Genes: ATTul_0_1G28410 and ATTul_0_1G58380 and ATTul_0_3G29480 and At1g27695 and At3g06960

33. transport, PA (Tr_TGD_2)
   [GP1001] PA(18:2(9Z,12Z)/18:2(9Z,12Z)) [outerChloroplastEnvelopeMembrane] + 0.2215 prot_G00035 [chloroplast] + 0.219409 prot_G00203 [chloroplast] + 0.243687 prot_G00796 [chloroplast] + 0.0643519 prot_Q8VY77 [chloroplast] + 0.370525 prot_Q9M903 [chloroplast] → [GP1001] PA(18:2(9Z,12Z)/18:2(9Z,12Z)) [chloroplastMembrane]
   Genes: ATTul_0_1G28410 and ATTul_0_1G58380 and ATTul_0_3G29480 and At1g27695 and At3g06960

34. transport, PA (Tr_TGD_3)
   [GP1001] PA(18:1(9Z)_18:2(9Z,12Z)) [outerChloroplastEnvelopeMembrane] + 0.2215 prot_G00035 [chloroplast] + 0.219409 prot_G00203 [chloroplast] + 0.243687 prot_G00796 [chloroplast] + 0.0643519 prot_Q8VY77 [chloroplast] + 0.370525 prot_Q9M903 [chloroplast] → [GP1001] PA(18:1(9Z)_18:2(9Z,12Z)) [chloroplastMembrane]
   Genes: ATTul_0_1G28410 and ATTul_0_1G58380 and ATTul_0_3G29480 and At1g27695 and At3g06960

35. transport of tryptophan (Tr_Trp)
   L-Tryptophan [chloroplast] → L-Tryptophan [cytosol] + Melatonin biosynthesis ex-/import constraint [chloroplast]

36. transport of 5-methoxytryptamine (Tr_5MT)
   5-Methoxytryptamine [cytosol] + Melatonin biosynthesis ex-/import constraint [chloroplast] → 5-Methoxytryptamine [chloroplast]

37. transport of serotonin (Tr_serotonin)
   Serotonin [cytosol] + Melatonin biosynthesis ex-/import constraint [chloroplast] → Serotonin [chloroplast]

38. Transport of primary fluorescent chlorophyll catabolite to rest of the cell (Tr_chlCat)
   Primary fluorescent chlorophyll catabolite [chloroplast] → Primary fluorescent chlorophyll catabolite [cytosol]

39. Choline transporter (Tr_choline)
   Choline [cytosol] → Choline [chloroplast]
   Note: 10.1006/MBEN.2000.0158

40. Transport of dCMP from rest of the cell (Tr_dCMP)
   dCMP [cytosol] → dCMP [chloroplast]
   Note: Cytidine synthesis occurs in the cytosol exclusively, but the reactions downstream are identified in chloroplast

41. Transport of Deoxycytidine from rest of the cell (Tr_dCyt)
   Deoxycytidine [cytosol] → Deoxycytidine [chloroplast]
   Note: Cytidine synthesis occurs in the cytosol exclusively, but the reactions downstream are identified in chloroplast

42. Transport of Decanoic acid to rest of the cell (Tr_deca)
   Decanoic acid [chloroplast] → Decanoic acid [cytosol]
   Note: Evidence for enzymes producing is there, but furhter fate is unclear

43. Transport of Dodecanoic acid to rest of the cell (Tr_dodeca)
   Dodecanoic acid [chloroplast] → Dodecanoic acid [cytosol]
   Note: Evidence for enzymes producing is there, but furhter fate is unclear

44. Transport of ent-Isokaurene to rest of the cell (Tr_entIkaur)
   ent-Isokaurene [chloroplast] → ent-Isokaurene [cytosol]
   Note: Diterpene synthesized in chloroplasts, but further pathway's sub-cellular localization unknown 10.1016/j.febslet.2011.09.038

45. Transport of ent-kaurene to rest of the cell (Tr_kaur)
   ent-Kaurene [chloroplast] → ent-Kaurene [cytosol]

46. transport of melatonin (Tr_melatonin)
   Melatonin [chloroplast] → Melatonin [cytosol] + Melatonin precursor export pseudo metabolite [chloroplast]

47. Transport of alpha,alpha-Trehalose to rest of the cell (Tr_mycose)
   alpha,alpha-Trehalose [chloroplast] → alpha,alpha-Trehalose [cytosol]

48. Ammonia transporter (Tr_nh4)
   Ammonia [cytosol] → Ammonia [chloroplast]

49. Transport of Octanoic acid to rest of the cell (Tr_octa)
   Octanoic acid [chloroplast] → Octanoic acid [cytosol]
   Note: Evidence for enzymes producing is there, but furhter fate is unclear

50. 2-Oxoglutaramate transporter (Tr_oxgl)
   2-Oxoglutaramate [cytosol] → 2-Oxoglutaramate [chloroplast]

51. 2-Oxosuccinamate transporter (Tr_oxsuc)
   2-Oxosuccinamate [cytosol] → 2-Oxosuccinamate [chloroplast]

52. p-ABA transporter, precursor for THF production (Tr_pABA)
   4-Aminobenzoate; p-ABA [chloroplast] → 4-Aminobenzoate; p-ABA [cytosol] + THF biosynthesis ex-/import constraint [chloroplast]
   Note: 10.1111/j.1399-3054.2006.00587.x

53. Tr_THF
   5,6,7,8-Tetrahydrofolate [cytosol] + THF biosynthesis ex-/import constraint [chloroplast] → 5,6,7,8-Tetrahydrofolate [chloroplast]
   Note: 10.1111/j.1399-3054.2006.00587.x

54. Tr_THF (reversible) (Tr_THF_REV)
   5,6,7,8-Tetrahydrofolate [chloroplast] → 5,6,7,8-Tetrahydrofolate [cytosol] + THF biosynthesis ex-/import constraint [chloroplast]
   Note: 10.1111/j.1399-3054.2006.00587.x

55. Transport of 9beta-Pimara-7,15-diene to rest of the cell (Tr_pimDiene)
   9beta-Pimara-7,15-diene [chloroplast] → 9beta-Pimara-7,15-diene [cytosol]
   Note: precursor for oryzallexins, but further pathway's sub-cellular localization unknown doi.org/10.1111/j.1365-313x.2010.04408.x

56. Transport of Putrescine to rest of the cell (Tr_putr)
   Putrescine [chloroplast] → Putrescine [cytosol]
   Note: Necessary based on enzymes producing/consuming putrescine

57. riboflavin transporter (Tr_riboflav)
   Riboflavin [chloroplast] → Riboflavin [cytosol]
   Note: Riboflavin produced in chloroplasts and metabolized in plastid, cytosol, mitochondrion according to Sandoval et al 2008 ( 10.1074/jbc.M803416200 )

58. Transport of Sandaracopimaradiene to rest of the cell (Tr_sandar)
   (+)-Sandaracopimaradiene [chloroplast] → (+)-Sandaracopimaradiene [cytosol]
   Note: precursor for oryzallexins, but further pathway's sub-cellular localization unknown dx.doi.org/10.1104/pp.111.187518

59. Sucrose transporter (Tr_suc)
   Sucrose [cytosol] + 7.93429 prot_Q0WWW9 [chloroplast] → Sucrose [chloroplast]
   Genes: At5g59250

60. trans-zeatin riboside transporter, precursor for zeatin/cytokininin production (Tr_tZrib)
   trans-Zeatin riboside [chloroplast] → trans-Zeatin riboside [cytosol]

61. Transport of Tetradecanoic acid to rest of the cell (Tr_tetradeca)
   Tetradecanoic acid [chloroplast] → Tetradecanoic acid [cytosol]
   Note: Evidence for enzymes producing is there, but furhter fate is unclear

62. Transport of alpha-Tocopherol to rest of the cell (Tr_vitE)
   alpha-Tocopherol [chloroplast] → alpha-Tocopherol [cytosol]

63. Xanthoxin transporter, precursor for ABA production (Tr_xanth)
   Xanthoxin [chloroplast] → Xanthoxin [cytosol]
   Note: 10.1073/pnas.2502160122

64. t_CLT
   gamma-L-Glutamyl-L-cysteine [chloroplast] → gamma-L-Glutamyl-L-cysteine [cytosol]

65. t_MEX
   Maltose [chloroplast] → Maltose [cytosol]

66. t_XPT_E4P
   Orthophosphate [chloroplast] + D-Erythrose 4-phosphate [cytosol] → Orthophosphate [cytosol] + Erythrose 4-phosphate [chloroplast]

67. t_XPT_R5P
   Orthophosphate [chloroplast] + D-Ribulose 5-phosphate [cytosol] → Orthophosphate [cytosol] + Ribulose 5-phosphate [chloroplast]

68. t_XPT_X5P
   Orthophosphate [chloroplast] + D-Xylulose 5-phosphate [cytosol] → Orthophosphate [cytosol] + Xylulose 5-phosphate [chloroplast]

69. t_pGlcT
   Glucose [chloroplast] → Glucose [cytosol]

70. AC diffusion (Tr_AC1)
   Acetate [cytosol] → Acetate [chloroplast]

71. AC diffusion (reversible) (Tr_AC1_REV)
   Acetate [chloroplast] → Acetate [cytosol]

72. Brittle1 protein transporter (Tr_BT11)
   Adenosine 5-monophosphate [chloroplast] → Adenosine 5-monophosphate [cytosol]

73. NAD transporter (reversible) (Tr_NDT1_REV)
   Adenosine 5-monophosphate [cytosol] + NAD+ [chloroplast] → Adenosine 5-monophosphate [chloroplast] + NAD+ [cytosol]

74. NAD transporter (Tr_NDT1)
   Adenosine 5-monophosphate [chloroplast] + NAD+ [cytosol] → Adenosine 5-monophosphate [cytosol] + NAD+ [chloroplast]

75. Brittle1 protein transporter (Tr_BT12)
   Adenosine 5-diphosphate [chloroplast] → Adenosine 5-diphosphate [cytosol]

76. NAD transporter (reversible) (Tr_NDT2_REV)
   Adenosine 5-diphosphate [cytosol] + NAD+ [chloroplast] → Adenosine 5-diphosphate [chloroplast] + NAD+ [cytosol]

77. NAD transporter (Tr_NDT2)
   Adenosine 5-diphosphate [chloroplast] + NAD+ [cytosol] → Adenosine 5-diphosphate [cytosol] + NAD+ [chloroplast]

78. t_NTT (reversible) (t_NTT_REV)
   Adenosine 5-triphosphate [chloroplast] + Adenosine 5-diphosphate [cytosol] → Adenosine 5-triphosphate [cytosol] + Adenosine 5-diphosphate [chloroplast]

79. Nucleotide transporter (Tr_NTT)
   Adenosine 5-triphosphate [cytosol] + Adenosine 5-diphosphate [chloroplast] + Orthophosphate [chloroplast] → Adenosine 5-triphosphate [chloroplast] + Adenosine 5-diphosphate [cytosol] + Orthophosphate [cytosol]

80. Brittle1 protein transporter (Tr_BT13)
   Adenosine 5-triphosphate [chloroplast] → Adenosine 5-triphosphate [cytosol]

81. Import Pi (Tr_Pi)
   3 H2O, water [cytosol] + 3 Adenosine 5-triphosphate [cytosol] → 3 Adenosine 5-diphosphate [cytosol] + 2 Orthophosphate [cytosol] + Orthophosphate [chloroplast] + 3 H+, proton [chloroplast]

82. transport, PC (reversible) (Tr_H_REV)
   H+, proton [chloroplast] → H+, proton [cytosol]

83. transport, PC (Tr_H)
   H+, proton [cytosol] → H+, proton [chloroplast]

84. Tr_Pyr_H_hc (reversible) (Tr_Pyr_H_hc_REV)
   Pyruvate [chloroplast] + H+, proton [chloroplast] → Pyruvate [cytosol] + H+, proton [cytosol]

85. Tr_Pyr_H_hc
   Pyruvate [cytosol] + H+, proton [cytosol] → Pyruvate [chloroplast] + H+, proton [chloroplast]

86. Tr_Pyr_Mal_hc
   Pyruvate [chloroplast] + Malate [cytosol] → Pyruvate [cytosol] + Malate [chloroplast]

87. Tr_Pyr_Mal_hc (reversible) (Tr_Pyr_Mal_hc_REV)
   Pyruvate [cytosol] + Malate [chloroplast] → Pyruvate [chloroplast] + Malate [cytosol]

88. t_DiT2
   Glutamate [chloroplast] + Malate [cytosol] → Glutamate [cytosol] + Malate [chloroplast]

89. Glu importer (Tr_Glu2)
   Glutamate [cytosol] → Glutamate [chloroplast]

90. t_DiT1
   alpha-Ketoglutarate, 2-Oxoglutarate [cytosol] + Malate [chloroplast] → alpha-Ketoglutarate, 2-Oxoglutarate [chloroplast] + Malate [cytosol]

91. t_DiT1b
   Oxaloacetate [cytosol] + Malate [chloroplast] → Oxaloacetate [chloroplast] + Malate [cytosol]

92. transport, Uracil (Tr_Ura)
   H+, proton [cytosol] + Pyrimidine (precursor) ex-/import pseudo metabolite [chloroplast] + Uracil [cytosol] + 15.4417 prot_G01290 [chloroplast] → H+, proton [chloroplast] + Uracil [chloroplast]
   Genes: ATTul_0_5G12390

93. t_NTT
   Adenosine 5-triphosphate [cytosol] + Adenosine 5-diphosphate [chloroplast] → Adenosine 5-triphosphate [chloroplast] + Adenosine 5-diphosphate [cytosol]

94. transport, CMP (Tr_CMPh)
   Cytidine 5-monophosphate [chloroplast] → Cytidine 5-monophosphate [cytosol]

95. transport, CMP (reversible) (Tr_CMPh_REV)
   Cytidine 5-monophosphate [cytosol] → Cytidine 5-monophosphate [chloroplast]

96. CO2 diffusion (Tr_CO2h)
   CO2, carbon dioxide [cytosol] → CO2, carbon dioxide [chloroplast]

97. CO2 diffusion (reversible) (Tr_CO2h_REV)
   CO2, carbon dioxide [chloroplast] → CO2, carbon dioxide [cytosol]

98. transport, CTP (Tr_CTPh)
   Cytidine triphosphate [cytosol] → Cytidine triphosphate [chloroplast]

99. transport, CTP (reversible) (Tr_CTPh_REV)
   Cytidine triphosphate [chloroplast] → Cytidine triphosphate [cytosol]

100. transport, CAs (Tr_Cas_h)
   N-Carbamoyl-L-aspartate [chloroplast] → N-Carbamoyl-L-aspartate [cytosol] + Pyrimidine (precursor) ex-/import pseudo metabolite [chloroplast]

101. transport, CAs (reversible) (Tr_Cas_h_REV)
   N-Carbamoyl-L-aspartate [cytosol] + Pyrimidine (precursor) ex-/import pseudo metabolite [chloroplast] → N-Carbamoyl-L-aspartate [chloroplast]

102. transport, dAD (Tr_DHL_h)
   (R)-N6-dihydrolipoyl-L-lysyl-(protein) [cytosol] → (R)-N6-dihydrolipoyl-L-lysyl-(protein) [chloroplast]

103. transport, dAD (reversible) (Tr_DHL_h_REV)
   (R)-N6-dihydrolipoyl-L-lysyl-(protein) [chloroplast] → (R)-N6-dihydrolipoyl-L-lysyl-(protein) [cytosol]

104. transport, GDP (Tr_GDP)
   Guanosine diphosphate [cytosol] → Guanosine diphosphate [chloroplast]

105. transport, GDP (reversible) (Tr_GDP_REV)
   Guanosine diphosphate [chloroplast] → Guanosine diphosphate [cytosol]

106. transport, PC (Tr_GLE1)
   [GP0101] PC(16:0/18:2(9Z,12Z)) [cytosol] → [GP0101] PC(16:0/18:2(9Z,12Z)) [outerChloroplastEnvelopeMembrane]

107. transport, PC (reversible) (Tr_GLE1_REV)
   [GP0101] PC(16:0/18:2(9Z,12Z)) [outerChloroplastEnvelopeMembrane] → [GP0101] PC(16:0/18:2(9Z,12Z)) [cytosol]

108. transport, PC (Tr_GLE2)
   [GP0101] PC(18:1(9Z)_18:2(9Z,12Z)) [cytosol] → [GP0101] PC(18:1(9Z)_18:2(9Z,12Z)) [outerChloroplastEnvelopeMembrane]

109. transport, PC (reversible) (Tr_GLE2_REV)
   [GP0101] PC(18:1(9Z)_18:2(9Z,12Z)) [outerChloroplastEnvelopeMembrane] → [GP0101] PC(18:1(9Z)_18:2(9Z,12Z)) [cytosol]

110. transport, PC (Tr_GLE3)
   [GP0101] PC(18:2(9Z,12Z)/18:2(9Z,12Z)) [cytosol] → [GP0101] PC(18:2(9Z,12Z)/18:2(9Z,12Z)) [outerChloroplastEnvelopeMembrane]

111. transport, PC (reversible) (Tr_GLE3_REV)
   [GP0101] PC(18:2(9Z,12Z)/18:2(9Z,12Z)) [outerChloroplastEnvelopeMembrane] → [GP0101] PC(18:2(9Z,12Z)/18:2(9Z,12Z)) [cytosol]

112. transport, GTP (Tr_GTP)
   Guanosine triphosphate [cytosol] → Guanosine triphosphate [chloroplast]

113. transport, GTP (reversible) (Tr_GTP_REV)
   Guanosine triphosphate [chloroplast] → Guanosine triphosphate [cytosol]

114. H2O diffusion (Tr_H2Oh)
   H2O, water [cytosol] → H2O, water [chloroplast]

115. H2O diffusion (reversible) (Tr_H2Oh_REV)
   H2O, water [chloroplast] → H2O, water [cytosol]

116. H2S diffusion (Tr_H2S1)
   Hydrosulfide [cytosol] → Hydrosulfide [chloroplast]

117. H2S diffusion (reversible) (Tr_H2S1_REV)
   Hydrosulfide [chloroplast] → Hydrosulfide [cytosol]

118. transport, MOB (Tr_MOB_c1)
   3-Methyl-2-oxobutanoate [chloroplast] → 3-Methyl-2-oxobutanoate [cytosol]

119. transport, MOB (reversible) (Tr_MOB_c1_REV)
   3-Methyl-2-oxobutanoate [cytosol] → 3-Methyl-2-oxobutanoate [chloroplast]

120. transport, NAR (Tr_NAR)
   Nicotinic acid ribonucleotide [chloroplast] → Nicotinic acid ribonucleotide [cytosol]

121. transport, NAR (reversible) (Tr_NAR_REV)
   Nicotinic acid ribonucleotide [cytosol] → Nicotinic acid ribonucleotide [chloroplast]

122. O2 diffusion (Tr_O2h)
   O2, oxygen [cytosol] → O2, oxygen [chloroplast]

123. O2 diffusion (reversible) (Tr_O2h_REV)
   O2, oxygen [chloroplast] → O2, oxygen [cytosol]

124. transport, OPDA (Tr_OPDA_c1)
   [FA0201] FA 18:4;O [(15Z)-12-Oxophyto-10,15-dienoate] [chloroplastMembrane] → [FA0201] FA 18:4;O [(15Z)-12-Oxophyto-10,15-dienoate] [cytosol]

125. transport, OPDA (reversible) (Tr_OPDA_c1_REV)
   [FA0201] FA 18:4;O [(15Z)-12-Oxophyto-10,15-dienoate] [cytosol] → [FA0201] FA 18:4;O [(15Z)-12-Oxophyto-10,15-dienoate] [chloroplastMembrane]

126. transport, SA (Tr_SA)
   Shikimate [chloroplast] → Shikimate [cytosol]

127. transport, SA (reversible) (Tr_SA_REV)
   Shikimate [cytosol] → Shikimate [chloroplast]

128. SO4 diffusion (Tr_SO4)
   Sulfate [cytosol] → Sulfate [chloroplast]

129. SO4 diffusion (reversible) (Tr_SO4_REV)
   Sulfate [chloroplast] → Sulfate [cytosol]

130. Diffusion of selenate (analogously to SO4) (Tr_SeO4)
   Selenate [cytosol] → Selenate [chloroplast]

131. Diffusion of selenate (analogously to SO4) (reversible) (Tr_SeO4_REV)
   Selenate [chloroplast] → Selenate [cytosol]

132. TP/Pi translocator (Tr_TPT1)
   Orthophosphate [cytosol] + 3-Phosphoglycerate [chloroplast] → Orthophosphate [chloroplast] + 3-Phosphoglycerate [cytosol]

133. TP/Pi translocator (reversible) (Tr_TPT1_REV)
   Orthophosphate [chloroplast] + 3-Phosphoglycerate [cytosol] → Orthophosphate [cytosol] + 3-Phosphoglycerate [chloroplast]

134. t TPT DAP (tPT_DAP)
   Orthophosphate [cytosol] + glycerone phosphate [chloroplast] + 3-Phosphoglycerate [cytosol] → Orthophosphate [chloroplast] + Dihydroxyacetone phosphate [cytosol] + 3-Phosphoglycerate [chloroplast]

135. TP/Pi translocator (reversible) (Tr_TPT3_REV)
   Orthophosphate [chloroplast] + Dihydroxyacetone phosphate [cytosol] → Orthophosphate [cytosol] + glycerone phosphate [chloroplast]

136. TP/Pi translocator (Tr_TPT3)
   Orthophosphate [cytosol] + glycerone phosphate [chloroplast] → Orthophosphate [chloroplast] + Dihydroxyacetone phosphate [cytosol]

137. t TPT G3P (tPT_G3P)
   Orthophosphate [cytosol] + Glyceraldehyde 3-phosphate [chloroplast] + 3-Phosphoglycerate [cytosol] → Orthophosphate [chloroplast] + Glyceraldehyde 3-phosphate [cytosol] + 3-Phosphoglycerate [chloroplast]

138. TP/Pi translocator (reversible) (Tr_TPT2_REV)
   Orthophosphate [chloroplast] + Glyceraldehyde 3-phosphate [cytosol] → Orthophosphate [cytosol] + Glyceraldehyde 3-phosphate [chloroplast]

139. TP/Pi translocator (Tr_TPT2)
   Orthophosphate [cytosol] + Glyceraldehyde 3-phosphate [chloroplast] → Orthophosphate [chloroplast] + Glyceraldehyde 3-phosphate [cytosol]

140. adomet / adohcy exchange (Tr_aMet_ahCys)
   Adenosylhomocysteine [cytosol] + S-Adenosylmethionine [chloroplast] → Adenosylhomocysteine [chloroplast] + S-Adenosylmethionine [cytosol]
   Note: see doi.org/10.1104/pp.106.086975 , doi.org/10.3389/fpls.2021.643403

141. adomet / adohcy exchange (reversible) (Tr_aMet_ahCys_REV)
   Adenosylhomocysteine [chloroplast] + S-Adenosylmethionine [cytosol] → Adenosylhomocysteine [cytosol] + S-Adenosylmethionine [chloroplast]
   Note: see doi.org/10.1104/pp.106.086975 , doi.org/10.3389/fpls.2021.643403

142. transport, beta-GG (Tr_beta-GG_c)
   3-beta-D-Galactosyl-sn-glycerol [chloroplast] → 3-beta-D-Galactosyl-sn-glycerol [cytosol]

143. transport, beta-GG (reversible) (Tr_beta-GG_c_REV)
   3-beta-D-Galactosyl-sn-glycerol [cytosol] → 3-beta-D-Galactosyl-sn-glycerol [chloroplast]

144. transport, tRNA (Tr_tRNA)
   tRNA(Glu) [cytosol] → tRNA(Glu) [chloroplast]

145. transport, tRNA (reversible) (Tr_tRNA_REV)
   tRNA(Glu) [chloroplast] → tRNA(Glu) [cytosol]

146. glycolate transporter (t_GA)
   Glycolate [chloroplast] → Glycolate [cytosol] + photorespiration exchange constraint [chloroplast]

147. glycolate transporter (reversible) (t_GA_REV)
   Glycolate [cytosol] + photorespiration exchange constraint [chloroplast] → Glycolate [chloroplast]

148. glycerate transporter (reversible) (t_Gl_REV)
   D-glycerate [cytosol] + photorespiration exchange constraint [chloroplast] + 0.447474 prot_standard [chloroplast] → Glycerate [chloroplast]

149. glycerate transporter (t_Gl)
   Glycerate [chloroplast] + 0.447474 prot_standard [chloroplast] → D-glycerate [cytosol] + photorespiration exchange constraint [chloroplast]

150. t_PPT
   Orthophosphate [chloroplast] + Phosphoenolpyruvate [cytosol] → Orthophosphate [cytosol] + Phosphoenolpyruvate [chloroplast]

151. t_PPT (reversible) (t_PPT_REV)
   Orthophosphate [cytosol] + Phosphoenolpyruvate [chloroplast] → Orthophosphate [chloroplast] + Phosphoenolpyruvate [cytosol]

Genes: ATTul_0_1G49810, ATTul_0_3G52090, ATTul_0_1G28410, ATTul_0_1G58380, ATTul_0_3G29480, At1g27695, At3g06960, ATTul_0_5G12390, At5g59250